One subsystem of AGORA2 Bacillus cereus BAG3O 2, a genome-scale metabolic model of Bacillus cereus BAG3O 2, version 2.01: 38 reactions and 77 genes.

- 2-Hydroxy-3-keto-5-methylthiopentenyl-1-phosphate -> 2,3-diketo-5-methylthio-1-phosphopentane in the cytosol. 2-Hydroxy-3-keto-5-methylthiopentenyl-1-phosphate isomerase (EC 5.3.2.5), encoded by IE1_RS07600 or WP_000014198.1.
- 2,3-diketo-5-methylthio-1-phosphopentane + H2O -> 1,2-Dihydroxy-5-(Methylthio)Pent-1-En-3-One + H+ + phosphate in the cytosol. Acireductone Synthase (Homo Sapiens), encoded by WP_000027457.1 or IE1_RS07595.
- 1,2-Dihydroxy-5-(Methylthio)Pent-1-En-3-One + O2 -> 2-keto-4-methylthiobutyrate + Formate + H+ in the cytosol. Acireductone Dixoygenase 1 (Homo Sapiens), encoded by IE1_RS07585.
- 2-keto-4-methylthiobutyrate + L-glutamate -> 2-Oxoglutarate + L-methionine in the cytosol. 2-keto-4-methylthiobutyrate transamination (EC 2.6.1.5, 2.6.1.57), encoded by IE1_RS07605.
- ATP + H2O + L-methionine -> S-Adenosyl-L-methionine + phosphate + Diphosphate in the cytosol. Methionine Adenosyltransferase (EC 2.5.1.6), encoded by IE1_RS03930.
- 5 Methyltetrahydropteroyltri L glutamate + S-Adenosyl-L-homocysteine + H+ <-> S-Adenosyl-L-methionine + Tetrahydropteroyltri L glutamate in the cytosol. Methyltransferase (EC 2.1.1.-), encoded by IE1_RS07775.
- S-Adenosyl-L-methionine + DNA cytosine -> S-Adenosyl-L-homocysteine + DNA 5-methylcytosine + H+ in the cytosol. S-Adenosyl-L-methionine DNA cytosine-5--methyltransferase, encoded by IE1_RS05895.
- S-Adenosyl-L-homocysteine + H2O <-> Adenosine + L-homocysteine in the cytosol. Adenosylhomocysteinase (EC 3.3.1.1), encoded by IE1_RS26070 or IE1_RS13235 or WP_000816766.1 or WP_000709545.1 or IE1_RS19900 or WP_001007267.1 or WP_000844917.1 or WP_000184430.1 or IE1_RS06480 or IE1_RS13230 or WP_000806320.1 or WP_000798712.1.
- O-Acetyl-L-homoserine + Reduced thioredoxin + thiosulfate(2-) <-> Acetate + H+ + L-homocysteine + Sulfite + Oxidized thioredoxin in the cytosol. O-Acetyl-L-homoserine acetate-lyase (EC 2.5.1.49), encoded by IE1_RS00815 or IE1_RS06490.
- O-Acetyl-L-serine + Reduced thioredoxin + thiosulfate(2-) <-> Acetate + L-cysteine + H+ + Sulfite + Oxidized thioredoxin in the cytosol. cysteine synthase (Thiosulfate) (EC 2.5.1.47), encoded by IE1_RS13315 or WP_000172775.1 or WP_001103882.1 or IE1_RS00050 or IE1_RS19030.
- L-cysteine + H2O -> Hydrogen sulfide + Ammonium + Pyruvate in the cytosol. Cysteine Desulfhydrase (EC 4.4.1.1), encoded by IE1_RS05910 or (WP_000122304.1 or WP_001175815.1 or WP_001201908.1 or IE1_RS06485 or IE1_RS03225).
- O-Acetyl-L-homoserine + Hydrogen sulfide -> Acetate + H+ + L-homocysteine in the cytosol. O-acetylhomoserine (thiol)-lyase (EC 2.5.1.49), encoded by 1053182.3.155.peg.
- L-homocysteine + L-serine -> L-cystathionine + H2O in the cytosol. Cystathionine Beta-Synthase (EC 4.2.1.22), encoded by 1053182.3.11_5.peg or 1053182.3.1156_8.peg or 1053182.3.3828_5.peg.
- L-cystathionine + H2O -> 2-Oxobutanoate + L-cysteine + Ammonium in the cytosol. Cystathionine G-Lyase (EC 4.4.1.1), encoded by IE1_RS05910.
- O-Acetyl-L-homoserine + L-cysteine -> Acetate + L-cystathionine + H+ in the cytosol. O-Acetyl-L-homoserine succinate-lyase (adding cysteine) (EC 2.5.1.48), encoded by 1053182.3.1273.peg.
- L-cystathionine + H2O -> L-homocysteine + Ammonium + Pyruvate in the cytosol. cystathionine b-lyase (EC 4.4.1.8), encoded by 1053182.3.1272_18.peg.
- 5-Methyltetrahydrofolate + L-homocysteine -> H+ + L-methionine + 5,6,7,8-Tetrahydrofolate in the cytosol. Methionine Synthase (EC 2.1.1.13), encoded by 1053182.3.1275.peg.
- H2O + L-methionine -> 2-Oxobutanoate + Methanethiol + Ammonium in the cytosol. methionine g lyase (EC 4.4.1.11), encoded by WP_001046619.1.
- L-methionine <-> 2-Aminobut-2-enoate + Methanethiol in the cytosol. L-methionine methanethiol-lyase, encoded by WP_001046619.1.
- L-Methionine Sulfoxide + Reduced thioredoxin <-> H2O + L-methionine + Oxidized thioredoxin in the cytosol. L-methionine-S-oxide reductase, reversible (EC 1.8.4.13, 1.8.4.14), encoded by IE1_RS00675 or IE1_RS18975.
- 5 Methyltetrahydropteroyltri L glutamate + L-homocysteine -> L-methionine + Tetrahydropteroyltri L glutamate in the cytosol. 5 methyltetrahydropteroyltriglutamate homocysteine S methyltransferase (EC 2.1.1.14), encoded by 1053182.3.1525_18.peg.
- 3-Sulfolactate <-> H+ + Pyruvate + Sulfite in the cytosol. 3-sulfolactate bisulfite-lyase, encoded by IE1_RS12030 or WP_000581467.1 or IE1_RS23750 or WP_000610162.1 or IE1_RS01800.
- 3-mercaptopyruvate + Sulfite -> Pyruvate + thiosulfate(2-) in the cytosol. 3-Mercaptopyruvate:Cyanide Sulfurtransferase (EC 2.8.1.2), encoded by IE1_RS07195 or WP_000815856.1.
- L-cysteine + O-Succinyl-L-homoserine <-> L-cystathionine + H+ + Succinate in the cytosol. O-succinylhomoserine lyase reversible (EC 4.2.99.9), encoded by WP_000103872.1 or IE1_RS06490.
- O-Acetyl-L-serine + Hydrogen sulfide -> Acetate + L-cysteine + H+ in the cytosol. cysteine synthase (EC 2.5.1.47), encoded by 1053182.3.11_5.peg or 1053182.3.1156_8.peg or 1053182.3.3828_5.peg.
- Hydrogen sulfide + O-Succinyl-L-homoserine -> H+ + L-homocysteine + Succinate in the cytosol. O-succinylhomoserine lyase (H2S), irreversible (EC 4.2.99.9), encoded by IE1_RS00815.
- S-Adenosyl-L-homocysteine + H2O <-> Adenine + S-Ribosyl-L-homocysteine in the cytosol. S-adenosylhomocysteine nucleosidase reversible (EC 3.2.2.9), encoded by (IE1_RS15400 or IE1_RS05900 or IE1_RS13635) and (WP_002098379.1 or WP_000859286.1 or IE1_RS15400 or IE1_RS05900 or IE1_RS13635).
- S-Ribosyl-L-homocysteine -> 4,5-dihydroxy-2,3-pentanedione + L-homocysteine in the cytosol. S-ribosylhomocysteine cleavage enzyme (EC 4.4.1.21), encoded by IE1_RS03795 or WP_001141371.1.
- S-Adenosyl-L-methionine + (S)-Corytuberine <-> S-Adenosyl-L-homocysteine + Magnoflorine in the cytosol. S-adenosyl-L-methionine:(S)-corytuberine N-methyltransferase, encoded by WP_000444386.1 or IE1_RS21765.
- 3 S-Adenosyl-L-methionine <-> 3 5-Methylthioadenosine + 4 H+ + Nicotianamine in the cytosol. S-adenosyl-L-methionine:S-adenosyl-L-methionine 3-amino-3-carboxypropyltransferase, encoded by IE1_RS13315 or WP_000172775.1 or WP_001103882.1 or IE1_RS00050 or IE1_RS19030.
- Acetyl-CoA + L-homoserine <-> O-Acetyl-L-homoserine + CoA in the cytosol. homoserine O-trans-acetylase (EC 2.3.1.31), encoded by 1053182.3.796.peg.
- L-homoserine + Succinyl-CoA -> CoA + O-Succinyl-L-homoserine in the cytosol. homoserine O-succinyltransferase (EC 2.3.1.46), encoded by 1053182.3.156.peg.
- H2O + O-Succinyl-L-homoserine -> 2-Oxobutanoate + H+ + Ammonium + Succinate in the cytosol. O-succinylhomoserine lyase (elimination), encoded by IE1_RS06490 or WP_000103872.1.
- 3-Mercaptolactate + NAD+ <-> H+ + 3-mercaptopyruvate + NADH in the cytosol. 3-Mercaptolactate:NAD+ Oxidoreductase (EC 1.1.1.27), encoded by WP_000820662.1 or IE1_RS03395 or WP_000715321.1 or IE1_RS18630 or IE1_RS02735 or WP_000715340.1.
- hydrogen cyanide + 3-mercaptopyruvate -> H+ + Pyruvate + thiocyanate in the cytosol. 3-Mercaptopyruvate Sulfurtransferase (EC 2.8.1.2), encoded by IE1_RS07195 or WP_000815856.1.
- Phosphoadenosine phosphosulfate + Reduced thioredoxin -> 2 H+ + adenosine 3,5-bismonophosphate(4-) + Sulfite + Oxidized thioredoxin in the cytosol. RE3009C, encoded by IE1_RS20755 and IE1_RS20755.
- Acetyl-CoA + L-serine -> O-Acetyl-L-serine + CoA in the cytosol. Serine acetyltransferase (EC 2.3.1.30), encoded by 1053182.3.1549_3.peg or 1053182.3.5429_1.peg.
- L-serine -> Ammonium + Pyruvate in the cytosol. L-Serine Ammonia-Lyase Ec:4.3.1.17, encoded by (IE1_RS07085 or IE1_RS15620) and (IE1_RS07080 or IE1_RS15625).

Genes: IE1_RS07775, IE1_RS26070, IE1_RS13235, WP_000816766.1, WP_000709545.1, IE1_RS19900, WP_001007267.1, WP_000844917.1, WP_000184430.1, IE1_RS06480, IE1_RS13230, WP_000806320.1, WP_000798712.1, IE1_RS15400, IE1_RS05900, IE1_RS13635, WP_002098379.1, WP_000859286.1, 1053182.3.155.peg, IE1_RS00815, IE1_RS06490, IE1_RS05895, WP_000444386.1, IE1_RS21765, IE1_RS13315, WP_000172775.1, WP_001103882.1, IE1_RS00050, IE1_RS19030, IE1_RS05910, WP_000122304.1, WP_001175815.1, WP_001201908.1, IE1_RS06485, IE1_RS03225, 1053182.3.11_5.peg, 1053182.3.1156_8.peg, 1053182.3.3828_5.peg, 1053182.3.1272_18.peg, IE1_RS07585, WP_000027457.1, IE1_RS07595, IE1_RS07600, WP_000014198.1, IE1_RS07195, WP_000815856.1, 1053182.3.796.peg, 1053182.3.156.peg, WP_000820662.1, IE1_RS03395, WP_000715321.1, IE1_RS18630, IE1_RS02735, WP_000715340.1, IE1_RS03930, 1053182.3.1273.peg, WP_001046619.1, 1053182.3.1275.peg, IE1_RS00675, IE1_RS18975, 1053182.3.1525_18.peg, IE1_RS20755, IE1_RS03795, WP_001141371.1, 1053182.3.1549_3.peg, 1053182.3.5429_1.peg, WP_000103872.1, IE1_RS12030, WP_000581467.1, IE1_RS23750, WP_000610162.1, IE1_RS01800, IE1_RS07605, IE1_RS07085, IE1_RS15620, IE1_RS07080, IE1_RS15625

Subsystem: Methionine and cysteine metabolism